One subsystem of SRR9219873.asm1 (Gibbons-Lab/2021_microbiome_course_data), a genome-scale metabolic model of an organism or community that the file does not name: 11 reactions and 9 genes.
The model file names no subsystems; reactions are grouped by the subsystem or pathway that their identifiers have in BiGG, VMH, KEGG or MetaCyc, so a group may be only a fragment of its pathway.

- 4-Hydroxyphenylacetate + FADH2 + O2 => 3-4-Dihydroxyphenylacetate + FAD + H2O in the cytosol. 4 hydroxyphenylacetate 3 monooxygenase FADH2 (EC 1.14.14.9), encoded by k141_101_116.
- 3-4-Dihydroxyphenylacetate + O2 => 2-Hydroxy-5-carboxymethylmuconate-Semialdehyde + H+ in the cytosol. 3 4 dihydroxyphenylacetate 2 3 dioxygenase (EC 1.13.11.15), encoded by k141_101_123.
- 2-Hydroxy-5-carboxymethylmuconate-Semialdehyde + H2O + NAD+ => 5-Carboxymethyl-2-hydroxymuconate + 2 H+ + NADH in the cytosol. 4 carboxy 2 hydroxymuconate 6 semialdehyde dehydrogenase (EC 1.1.1.312, 1.2.1.60), encoded by k141_101_124.
- 5-Carboxymethyl-2-hydroxymuconate => 5-Carboxy-2-oxohept-3-enedioate in the cytosol. 5 carboxymethyl 2 hydroxymuconate delta isomerase (EC 5.3.3.10), encoded by k141_101_122.
- 5-Carboxy-2-oxohept-3-enedioate + H+ => 2-Hydroxyhepta-2-4-dienedioate + CO2 in the cytosol. 5 carboxy 2 oxohept 3 enedioate decarboxylation, encoded by k141_101_125.
- 2-Hydroxyhepta-2-4-dienedioate + H2O => 4-Hydroxy-2-ketopimelate in the cytosol. 2hh24dd hydratase, encoded by k141_101_121.
- 4-Hydroxy-2-ketopimelate => Pyruvate + Succinic semialdehyde in the cytosol. 4h2kpi Lyase (EC 4.1.2.52), encoded by k141_101_120.
- 4 Hydroxyphenylacetic acid C8H8O3 + FADH2 + O2 => 3-4-Dihydroxyphenylacetate + FAD + H2O in the cytosol. 4 hydroxyphenylacetate 3 monooxygenase FADH2 (EC 1.14.14.9), encoded by k141_101_116.
- 3-4-Dihydroxyphenylacetate + O2 => 2-Hydroxy-5-carboxymethylmuconate-Semialdehyde + H+ in the cytosol. 3 4 dihydroxyphenylacetate 2 3 dioxygenase (EC 1.13.11.15), encoded by k141_101_123.
- 4 Hydroxyphenylacetic acid C8H8O3 + H+ + NADH + O2 => 3-4-Dihydroxyphenylacetate + H2O + NAD+ in the cytosol. 4 hydroxyphenylacetate 3 monooxygenase nadh (EC 1.14.14.9), encoded by k141_101_115 or k141_101_116.
- 4-Hydroxyphenylacetate + H+ + NADH + O2 => 3-4-Dihydroxyphenylacetate + H2O + NAD+ in the cytosol. 4 hydroxyphenylacetate 3 monooxygenase nadh (EC 1.14.14.9), encoded by k141_101_115 or k141_101_116 or k141_32_17 or (k141_101_115 and k141_101_116).

Genes: k141_101_121, k141_101_123, k141_101_120, k141_101_116, k141_101_115, k141_101_124, k141_101_122, k141_32_17, k141_101_125

Subsystem: 4 hydroxyphenylacetate catabolism